One subsystem of AGORA2 Helicobacter pylori Hp P 2, a genome-scale metabolic model of Helicobacter pylori Hp P 2, version 2.01: 8 reactions and 11 genes.
Reactions are grouped by the subsystem they have in other AGORA2 strains.

1. Phosphoacetylglucosamine Mutase, EC 5.4.2.3
   N-acetyl-D-glucosamine 6-phosphate(2-) <=> N-Acetyl-D-glucosamine 1-phosphate  (cytoplasm)
   Genes: AYS64_RS06220 or WP_001172192.1

2. UDP-N-Acetylglucosamine Diphosphorylase, EC 2.7.7.23
   N-Acetyl-D-glucosamine 1-phosphate + H+ + UTP => Diphosphate + UDP-N-acetyl-alpha-D-glucosamine(2-)  (cytoplasm)
   Genes: 992073.3.766_5_4.peg

3. UDP-N-Acetylglucosamine 4-Epimerase, EC 5.1.3.7
   UDP-N-acetyl-alpha-D-glucosamine(2-) <=> UDP-N-acetyl-D-galactosamine(2-)  (cytoplasm)
   Genes: AYS64_RS05440 or WP_001196165.1

4. UDP-N-acetylglucosamine acyltransferase, EC 2.3.1.129
   (R)-3-Hydroxytetradecanoyl-[acyl-carrier protein] + UDP-N-acetyl-alpha-D-glucosamine(2-) <=> acyl carrier protein + UDP-3-O-(3-hydroxytetradecanoyl)-N-acetylglucosamine  (cytoplasm)
   Genes: AYS64_RS00080 or WP_000034103.1

5. UDP-N-acetylglucosamine 1-carboxyvinyltransferase (EC 2.5.1.7)
   Phosphoenolpyruvate + UDP-N-acetyl-alpha-D-glucosamine(2-) <=> phosphate + UDP-N-acetyl-3-O-(1-carboxyvinyl)-D-glucosamine  (cytoplasm)
   Genes: WP_000346445.1 or AYS64_RS03485

6. CMP Sialic Acid Synthase, EC 2.7.7.43
   N-acetylneuraminate + CTP => CMP-N-acetyl-beta-neuraminate(2-) + Diphosphate  (cytoplasm)
   Genes: AYS64_RS02010

7. UDPglucosamine 4-epimerase
   UDP-glucosamine <=> UDP-galactosamine  (cytoplasm)
   Genes: AYS64_RS05440 or WP_001196165.1

8. Glutamine-Fructose-6-Phosphate Transaminase, EC 2.6.1.16
   D-Fructose 6-phosphate + L-glutamine => D-Glucosamine 6-phosphate + L-glutamate  (cytoplasm)
   Genes: 992073.3.1516.peg

Genes: AYS64_RS06220, WP_001172192.1, AYS64_RS02010, AYS64_RS05440, WP_001196165.1, 992073.3.1516.peg, AYS64_RS00080, WP_000034103.1, WP_000346445.1, AYS64_RS03485, 992073.3.766_5_4.peg

Subsystem: Aminosugar metabolism